Ascorbate and aldarate metabolism in an organism or community that the file does not name
Subsystem of 1121114.32.PATRIC.KEGGprot.bhi (csbl/cdifficile_diet_interactions), a genome-scale metabolic model of an organism or community that the file does not name. It holds 4 reactions and 8 genes.
The model file names no subsystems; reactions are grouped by the subsystem or pathway that their identifiers have in BiGG, VMH, KEGG or MetaCyc, so a group may be only a fragment of its pathway.
The model names genes by KEGG entries, such as palb:EJC50_05875. These are probably homologs, not this organism's own genes.

- L-Galactose + NAD ⇌ L-Galactono-1,4-lactone + NADH + H+ in the cytosol. L-Galactose:Nad+ 1-Oxidoreductase (EC 1.1.1.122, 1.1.1.316), encoded by palb:EJC50_05875 or ccz:CCALI_02601 or axl:AXY_03780 or cohn:KCTCHS21_21120 or psez:HME7025_00786.
- L-Ascorbate 6-phosphate + H2O ⇌ 3-keto-L-gulonate-6-phosphate in the cytosol. L-ascorbate 6-phosphate lactonase (EC 3.1.1.-), encoded by bprl:CL2_28450.
- L-Gulonolactone + H2O ⇌ Gulonate + H+ in the cytosol. L-Gulono-1,4-lactone lactonohydrolase (EC 3.1.1.17, 3.1.1.25), encoded by rbi:RB2501_06980.
- Glucurone + 2 H2O + NAD ⇌ D-Glucarate + NADH + 3 H+ in the cytosol. D-Glucuronolactone:NAD+ oxidoreductase (EC 1.2.1.3), encoded by byl:A4V09_09965.